mutant_pgi (IdunBurgos/SteadierCom-Case-Studies): Glutamate metabolism
Organism: an organism or community that the file does not name
6 reactions and 9 genes.
The model file names no subsystems; reactions are grouped by the subsystem or pathway that their identifiers have in BiGG, VMH, KEGG or MetaCyc, so a group may be only a fragment of its pathway.

1. Glutaminase, EC 6.3.5.2, 4.3.3.6, 6.3.5.5, 1.4.7.1, 6.3.5.4, 3.5.1.2, 6.3.4.2, 1.4.1.13, 3.5.1.38
   L-Glutamine + H2O -> L-Glutamate + Ammonium  (periplasm)
   Genes: ansB

2. Glutaminase, EC 6.3.5.2, 4.3.3.6, 6.3.5.5, 1.4.7.1, 6.3.5.4, 3.5.1.2, 6.3.4.2, 1.4.1.13, 3.5.1.38
   L-Glutamine + H2O -> L-Glutamate + Ammonium  (cytosol)
   Genes: glsA or glsB

3. Glutamate Decarboxylase, EC 4.1.1.15
   L-Glutamate + H+ -> 4-Aminobutanoate + CO2  (cytosol)
   Genes: gadA or gadB

4. Glutamate dehydrogenase (NADP), EC 1.4.1.13, 1.4.1.3, 1.4.1.4
   L-Glutamate + H2O + NADP+ <-> 2-Oxoglutarate + H+ + NADPH + Ammonium  (cytosol)
   Genes: gdhA or (gltD and gltB)

5. Glutamate synthase (NADPH), EC 1.4.1.13
   2-Oxoglutarate + L-Glutamine + H+ + NADPH -> 2 L-Glutamate + NADP+  (cytosol)
   Genes: gltD and gltB

6. Glutamine synthetase, EC 6.3.1.2
   ATP + L-Glutamate + Ammonium -> ADP + L-Glutamine + H+ + Phosphate  (cytosol)
   Genes: glnA

Genes: glsA, glsB, gadA, gadB, ansB, gdhA, gltD, gltB, glnA